Anthocyanin biosynthesis in Lactiplantibacillus plantarum
Subsystem of Lactobacillus plantarum strain PS128 (Tjmoutinho/Lactobacillus), a genome-scale metabolic model of Lactiplantibacillus plantarum. It holds 6 reactions and 1 gene.
The model file names no subsystems; reactions are grouped by the subsystem or pathway that their identifiers have in BiGG, VMH, KEGG or MetaCyc, so a group may be only a fragment of its pathway.

- 4-Coumaroyl-CoA + Pelargonin <-> CoA + Pelargonidin 3-O-beta-D-glucoside 5-O-(6-coumaroyl-beta-D-glucoside) in the cytosol. hydroxycinnamoyl-CoA:anthocyanidin 3,5-diglucoside 5-O-glucoside-6'''-O-hydroxycinnamoyltransferase (EC 2.3.1.153), encoded by 1590_._148_._peg_._1590.
- Caffeoyl-CoA + Cyanin <-> CoA + Cyanidin 3-glucoside 5-caffeoylglucoside in the cytosol. hydroxycinnamoyl-CoA:anthocyanidin 3,5-diglucoside 5-O-glucoside-6'''-O-hydroxycinnamoyltransferase (EC 2.3.1.153), encoded by 1590_._148_._peg_._1590.
- Caffeoyl-CoA + Delphin <-> CoA + Delphinidin 3-glucoside 5-caffoyl-glucoside in the cytosol. hydroxycinnamoyl-CoA:anthocyanidin 3,5-diglucoside 5-O-glucoside-6'''-O-hydroxycinnamoyltransferase (EC 2.3.1.153), encoded by 1590_._148_._peg_._1590.
- 4-Coumaroyl-CoA + Delphin <-> CoA + Delphinidin 3-O-beta-D-glucoside 5-O-(6-coumaroyl-beta-D-glucoside) in the cytosol. hydroxycinnamoyl-CoA:anthocyanidin 3,5-diglucoside 5-O-glucoside-6'''-O-hydroxycinnamoyltransferase (EC 2.3.1.153), encoded by 1590_._148_._peg_._1590.
- Caffeoyl-CoA + Pelargonin <-> CoA + Pelargonidin 3-glucoside 5-caffeoylglucoside in the cytosol. hydroxycinnamoyl-CoA:anthocyanidin 3,5-diglucoside 5-O-glucoside-6'''-O-hydroxycinnamoyltransferase (EC 2.3.1.153), encoded by 1590_._148_._peg_._1590.
- 4-Coumaroyl-CoA + Cyanin <-> CoA + Cyanidin 3-O-beta-D-glucoside 5-O-(6-coumaroyl-beta-D-glucoside) in the cytosol. hydroxycinnamoyl-CoA:anthocyanidin 3,5-diglucoside 5-O-glucoside-6'''-O-hydroxycinnamoyltransferase (EC 2.3.1.153), encoded by 1590_._148_._peg_._1590.